Unassigned in Staphylococcus aureus M1092
Subsystem of AGORA2 Staphylococcus aureus M1092, a genome-scale metabolic model of Staphylococcus aureus M1092, version 2.01. It holds 5 reactions and 4 genes.

reaction | equation | compartment | EC | gene rule | PMID
Propanoate:CoA ligase (AMP-forming) irreversible | ATP + H+ + Propionate → Propinol adenylate + Diphosphate | cytosol | - | U5M_RS15745 | -
Propinol Adenylate:Coa Ligase (AMP-Forming) Ec:6.2.1.17 Ec:6.2.1.1 | Propinol adenylate + CoA ⇌ AMP + H+ + Propanoyl-CoA | cytosol | 6.2.1.17 | U5M_RS15745 | -
ATP:(R)-Glycerate 3-Phosphotransferase Ec:2.7.1.31 | ATP + D-glycerate → 3-Phospho-D-glycerate + ADP + H+ | cytosol | 2.7.1.31 | U5M_RS05980 or U5M_RS10895 | -
Isocitrate:NADP+ Oxidoreductase (Decarboxylating) Ec:1.1.1.42 | Isocitrate + NADP+ ⇌ oxalatosuccinate(3-) + H+ + NADPH | cytosol | 1.1.1.42 | U5M_RS15555 | -
Oxalosuccinate:NADP+ Oxidoreductase (Decarboxylating) Ec:1.1.1.42 | oxalatosuccinate(3-) + H+ → 2-Oxoglutarate + CO2 | cytosol | 1.1.1.42 | U5M_RS15555 | -